One subsystem of AGORA2 Haemophilus influenzae 7P49H1, a genome-scale metabolic model of Haemophilus influenzae 7P49H1, version 2.01: 5 reactions and 1 gene.
Reactions are grouped by the subsystem they have in other AGORA2 strains.

1. Ferrochelatase, Cytosol
   Fe2+ + Protoporphyrin → 2 H+ + Protoheme  (cytoplasm)
   Genes: CGSHI7P49H1_RS06630

2. glutamate-1-semialdehyde aminotransferase, EC 5.4.3.8
   L-Glutamate 1-semialdehyde ⇌ 5-Amino-4-oxopentanoate  (cytoplasm)

3. Porphobilinogen Synthase, EC 4.2.1.24
   2 5-Amino-4-oxopentanoate → 2 H2O + H+ + Porphobilinogen  (cytoplasm)

4. Hydroxymethylbilane Synthase, EC 2.5.1.61, 4.3.1.8
   H2O + 4 Porphobilinogen → Hydroxymethylbilane + 4 Ammonium  (cytoplasm)

5. Uroporphyrinogen-Iii Synthase, EC 4.2.1.75
   Hydroxymethylbilane → H2O + Uroporphyrinogen III  (cytoplasm)

Subsystem: Heme synthesis